Heme synthesis in Capnocytophaga sputigena ATCC 33612
Subsystem of AGORA 1.03 Capnocytophaga sputigena ATCC 33612, a genome-scale metabolic model of Capnocytophaga sputigena ATCC 33612. It holds 7 reactions and 7 genes.

- Fe2+ + Protoporphyrin -> 2 H+ + Protoheme in the cytosol. Ferrochelatase, Cytosol, encoded by g.2243.peg.405.
- L-Glutamate 1-semialdehyde <-> 5-Amino-4-oxopentanoate in the cytosol. glutamate-1-semialdehyde aminotransferase (EC 5.4.3.8), encoded by g.2243.peg.238.
- 2 5-Amino-4-oxopentanoate -> 2 H2O + H+ + Porphobilinogen in the cytosol. Porphobilinogen Synthase (EC 4.2.1.24), encoded by g.2243.peg.1866.
- H2O + 4 Porphobilinogen -> Hydroxymethylbilane + 4 Ammonium in the cytosol. Hydroxymethylbilane Synthase (EC 2.5.1.61, 4.3.1.8), encoded by g.2243.peg.892 or g.2243.peg.1591.
- 4 H+ + Uroporphyrinogen III -> 4 CO2 + Coproporphyrinogen III in the cytosol. Uroporphyrinogen Decarboxylase (Uroporphyrinogen Iii) (EC 4.1.1.37), encoded by g.2243.peg.2389.
- Coproporphyrinogen III + 2 H+ + O2 -> 2 CO2 + 2 H2O + Protoporphyrinogen IX in the cytosol. Coproporphyrinogen Oxidase (O2 Required) (EC 1.3.3.3), encoded by g.2243.peg.708.
- UroporphyrinogenI + 4 H+ -> 4 CO2 + Coproporphyrinogen I in the cytosol. uroporphyrinogen decarboxylase (uroporphyrinogen I), encoded by g.2243.peg.2389.